Path2Models BMID000000141142: Zeatin biosynthesis
Organism: Corallococcus coralloides (strain ATCC 25202 / DSM 2259 / NBRC 100086 / M2)
1 reaction and 1 gene.
The model assigns no subsystems; reactions are grouped by the KEGG pathway of their KEGG reaction, so a group may be only a fragment of its pathway. Arrows are two-way because the pipeline did not curate directions.

1. delta2-isopentenyl-diphosphate:tRNA isopentenyltransferase, EC 2.5.1.75, 2.5.1.8
   Dimethylallyl diphosphate + polynucleotide ⇌ diphosphate(3-) + tRNA containing 6-isopentenyladenosine  (intracellular)
   Genes: COCOR_04272